One subsystem of iAH991 (opencobra/cobratoolbox), a genome-scale metabolic model of Bacteroides thetaiotaomicron VPI-5482: 23 reactions and 29 genes.

1. enolase, EC 4.2.1.11
   D-Glycerate 2-phosphate <-> H2O + Phosphoenolpyruvate  (cytosol)
   Genes: BT_4572

2. pyruvate kinase, EC 2.7.1.40
   H+ + ADP + Phosphoenolpyruvate -> pyruvate + ATP(4-)  (cytosol)
   Genes: BT_2841

3. acetyl-CoA synthetase, EC 6.2.1.1
   CoA + ATP(4-) + Acetate -> Acetyl-CoA + AMP + Diphosphate  (cytosol)
   Genes: BT_2924

4. pyruvate dehydrogenase (dihydrolipoamide) reversible, EC 2.3.1.12, 2.3.1.168
   CoA + S-Acetyldihydrolipoamide <-> Acetyl-CoA + Dihydrolipoamide  (cytosol)
   Genes: BT_0311

5. Pyruvate dehydrogenase (dihydrolipoamide dehydrogenase) reversible, EC 1.8.1, 1.8.1.4
   NAD+ + Dihydrolipoamide <-> H+ + NADH + Lipoamide  (cytosol)
   Genes: BT_0309 or BT_1542 or BT_3186

6. pyruvate dehydrogenase (lipoamide), EC 1.2.4.1
   H+ + pyruvate + Lipoamide -> CO2 + S-Acetyldihydrolipoamide  (cytosol)
   Genes: BT_0311

7. acetyl-CoA synthase (propionate), EC 6.2.1.17
   CoA + ATP(4-) + Propionate (n-C3:0) -> AMP + Diphosphate + Propanoyl-CoA  (cytosol)
   Genes: BT_2924

8. hexokinase (D-glucose:ATP), EC 2.7.1.1, 2.7.1.2
   ATP(4-) + D-Glucose -> H+ + ADP + D-Glucose 6-phosphate  (cytosol)
   Genes: BT_2430 or BT_2493 or BT_4654

9. alpha-D-Glucose 6-phosphate ketol-isomerase, EC 5.1.3.15, 5.3.1.9
   D-Glucose 6-phosphate <-> beta-D-glucose 6-phosphate  (cytosol)
   Genes: BT_2124

10. beta-D-Glucose 6-phosphate ketol-isomerase, EC 5.3.1.9
   beta-D-glucose 6-phosphate <-> D-Fructose 6-phosphate  (cytosol)
   Genes: BT_2124

11. phosphofructokinase, EC 2.7.1.11
   ATP(4-) + D-Fructose 6-phosphate -> H+ + ADP + D-Fructose 1,6-bisphosphate  (cytosol)
   Genes: BT_1102 or BT_2062 or BT_3356

12. fructose-bisphosphate aldolase, EC 4.1.2.13
   D-Fructose 1,6-bisphosphate <-> Dihydroxyacetone phosphate + Glyceraldehyde 3-phosphate  (cytosol)
   Genes: BT_1106 or BT_1659 or BT_1691

13. triose-phosphate isomerase, EC 5.3.1.1
   Dihydroxyacetone phosphate <-> Glyceraldehyde 3-phosphate  (cytosol)
   Genes: BT_3929

14. glyceraldehyde-3-phosphate dehydrogenase, EC 1.2.1.12, 1.2.1.59
   phosphate + NAD+ + Glyceraldehyde 3-phosphate <-> H+ + NADH + 3-Phospho-D-glyceroyl phosphate  (cytosol)
   Genes: BT_4263

15. phosphoglycerate kinase, EC 2.7.2.3
   ATP(4-) + 3-Phospho-D-glycerate <-> ADP + 3-Phospho-D-glyceroyl phosphate  (cytosol)
   Genes: BT_1672

16. fructose-bisphosphatase, EC 3.1.3.11
   H2O + D-Fructose 1,6-bisphosphate -> phosphate + D-Fructose 6-phosphate  (cytosol)
   Genes: BT_1228

17. Pyrophosphate--fructose 6-phosphate 1-phosphotransferase, beta subunit (EC 2.7.1.90)
   Diphosphate + D-Fructose 6-phosphate -> H+ + phosphate + D-Fructose 1,6-bisphosphate  (cytosol)
   Genes: BT_0307

18. glucose-6-phosphate isomerase, EC 5.3.1.9
   D-Glucose 6-phosphate <-> D-Fructose 6-phosphate  (cytosol)
   Genes: BT_2124

19. phosphoglucomutase
   beta D-Glucose 1-phosphate <-> beta-D-glucose 6-phosphate  (cytosol)
   Genes: BT_2127

20. phosphoglucomutase, EC 5.4.2.2, 5.4.2.5, 5.4.2.8
   D-Glucose 1-phosphate <-> D-Glucose 6-phosphate  (cytosol)
   Genes: BT_1548 or BT_3950

21. ATPD-glucose 6-phosphotransferase
   ATP(4-) + beta D-glucose -> H+ + ADP + beta-D-glucose 6-phosphate  (cytosol)
   Genes: BT_2430 or BT_2493 or BT_4654

22. Pyruvate phosphate dikinase, EC 2.7.9.1
   pyruvate + phosphate + ATP(4-) -> H+ + Phosphoenolpyruvate + AMP + Diphosphate  (cytosol)
   Genes: BT_0644

23. phosphoglycerate mutase, EC 5.4.2.1, 5.4.2.11, 5.4.2.12
   D-Glycerate 2-phosphate <-> 3-Phospho-D-glycerate  (cytosol)
   Genes: BT_1105 or BT_1660 or BT_3419
   KEGG R01518

Subsystem: Glycolysis/Gluconeogenesis